Reactions with no subsystem in an organism or community that the file does not name (part 2 of 3)
Subsystem of Lactobacillus_SEED_model (Devlin-Moyer/macaw), a genome-scale metabolic model of an organism or community that the file does not name. It holds 360 reactions and 282 genes.

119. 12-methyl-tridecanoyl-ACP:[acyl-carrier-protein] transferase, EC 2.3.1.0
   CoA + 2 H+ + 12-methyl-tridecanoyl-ACP <=> fa1coa + ACP  (cytosol_0)
   Genes: NC_004567.2_prot_YP_004889490.1_1385

120. 15-methyl-hexa-decanoyl-ACP:[acyl-carrier-protein] transferase, EC 2.3.1.0
   CoA + 2 H+ + 15-methyl-hexa-decanoyl-ACP <=> fa11coa + ACP  (cytosol_0)
   Genes: NC_004567.2_prot_YP_004889490.1_1385

121. 14-methyl-pentadecanoyl-ACP:[acyl-carrier-protein] transferase, EC 2.3.1.0
   CoA + 2 H+ + 14-methyl-pentadecanoyl-ACP <=> fa6coa + ACP  (cytosol_0)
   Genes: NC_004567.2_prot_YP_004889490.1_1385

122. 3-methylbutanoyl-CoA:[acyl-carrier-protein] transferase, EC 2.3.1.0
   Isovaleryl-CoA + ACP <=> CoA + H+ + isovaleryl-ACP  (cytosol_0)
   Genes: NC_004567.2_prot_YP_004889490.1_1385

123. 3-methylbutanoyl-ACP:malonyl-[acyl-carrier-protein] C-acyltransferase (decarboxylating), EC 2.3.1.0
   Malonyl-acyl-carrierprotein- + isovaleryl-ACP => CO2 + ACP + 5-methyl-3-oxo-hexanoyl-ACP  (cytosol_0)
   Genes: NC_004567.2_prot_YP_004889492.1_1387 and (NC_004567.2_prot_YP_004888587.1_491 or NC_004567.2_prot_YP_004889488.1_1383)

124. 5-methyl-3-oxo-hexanoyl-ACP:NADP+ oxidoreductase, EC 1.1.1.0
   NADPH + H+ + 5-methyl-3-oxo-hexanoyl-ACP <=> NADP + 5-methyl-3-hydroxy-hexanoyl-ACP  (cytosol_0)
   Genes: NC_004567.2_prot_YP_004890388.1_2273 or NC_004567.2_prot_YP_004889491.1_1386

125. 5-methyl-3-hydroxy-hexanoyl-ACP hydro-lyase, EC 4.2.1.0
   5-methyl-3-hydroxy-hexanoyl-ACP => H2O + 5-methyl-trans-hex-2-enoyl-ACP  (cytosol_0)
   Genes: unknown gene

126. 5-methyl-trans-hex-2-enoyl-ACP:NAD+ oxidoreductase (A-specific), EC 1.3.1.0
   NADH + H+ + 5-methyl-trans-hex-2-enoyl-ACP => NAD + 5-methyl-hexanoyl-ACP  (cytosol_0)
   Genes: NC_004567.2_prot_YP_004889498.1_1393

127. 5-methyl-hexanoyl-ACP:malonyl-[acyl-carrier-protein] C-acyltransferase (decarboxylating), EC 2.3.1.0
   Malonyl-acyl-carrierprotein- + 5-methyl-hexanoyl-ACP => CO2 + ACP + 7-methyl-3-oxo-octanoyl-ACP  (cytosol_0)
   Genes: NC_004567.2_prot_YP_004889492.1_1387 and (NC_004567.2_prot_YP_004888587.1_491 or NC_004567.2_prot_YP_004889488.1_1383)

128. 7-methyl-3-oxo-octanoyl-ACP:NADP+ oxidoreductase, EC 1.1.1.0
   NADPH + H+ + 7-methyl-3-oxo-octanoyl-ACP <=> NADP + 7-methyl-3-hydroxy-octanoyl-ACP  (cytosol_0)
   Genes: NC_004567.2_prot_YP_004890388.1_2273 or NC_004567.2_prot_YP_004889491.1_1386

129. 7-methyl-3-hydroxy-octanoyl-ACP hydro-lyase, EC 4.2.1.0
   7-methyl-3-hydroxy-octanoyl-ACP => 7-methyl-trans-oct-2-enoyl-ACP + H2O  (cytosol_0)
   Genes: unknown gene

130. 7-methyl-trans-oct-2-enoyl-ACP:NAD+ oxidoreductase (A-specific), EC 1.3.1.0
   NADH + H+ + 7-methyl-trans-oct-2-enoyl-ACP => NAD + 7-methyl-octanoyl-ACP  (cytosol_0)
   Genes: NC_004567.2_prot_YP_004889498.1_1393

131. 7-methyl-octanoyl-ACP:malonyl-[acyl-carrier-protein] C-acyltransferase (decarboxylating), EC 2.3.1.0
   Malonyl-acyl-carrierprotein- + 7-methyl-octanoyl-ACP => CO2 + ACP + 9-methyl-3-oxo-decanoyl-ACP  (cytosol_0)
   Genes: NC_004567.2_prot_YP_004889492.1_1387 and (NC_004567.2_prot_YP_004889488.1_1383 or NC_004567.2_prot_YP_004888587.1_491)

132. 9-methyl-3-oxo-decanoyl-ACP:NADP+ oxidoreductase, EC 1.1.1.0
   NADPH + H+ + 9-methyl-3-oxo-decanoyl-ACP <=> NADP + 9-methyl-3-hydroxy-decanoyl-ACP  (cytosol_0)
   Genes: NC_004567.2_prot_YP_004890388.1_2273 or NC_004567.2_prot_YP_004889491.1_1386

133. 9-methyl-3-hydroxy-decanoyl-ACP hydro-lyase, EC 4.2.1.0
   9-methyl-3-hydroxy-decanoyl-ACP => 9-methyl-trans-dec-2-enoyl-ACP + H2O  (cytosol_0)
   Genes: unknown gene

134. 9-methyl-trans-dec-2-enoyl-ACP:NAD+ oxidoreductase (A-specific), EC 1.3.1.0
   NADH + H+ + 9-methyl-trans-dec-2-enoyl-ACP => NAD + 9-methyl-decanoyl-ACP  (cytosol_0)
   Genes: NC_004567.2_prot_YP_004889498.1_1393

135. 9-methyl-decanoyl-ACP:malonyl-[acyl-carrier-protein] C-acyltransferase (decarboxylating), EC 2.3.1.0
   Malonyl-acyl-carrierprotein- + 9-methyl-decanoyl-ACP => CO2 + ACP + 11-methyl-3-oxo-dodecanoyl-ACP  (cytosol_0)
   Genes: NC_004567.2_prot_YP_004889492.1_1387 and (NC_004567.2_prot_YP_004889488.1_1383 or NC_004567.2_prot_YP_004888587.1_491)

136. 11-methyl-3-oxo-dodecanoyl-ACP:NADP+ oxidoreductase, EC 1.1.1.0
   NADPH + H+ + 11-methyl-3-oxo-dodecanoyl-ACP <=> NADP + 11-methyl-3-hydroxy-dodecanoyl-ACP  (cytosol_0)
   Genes: NC_004567.2_prot_YP_004890388.1_2273 or NC_004567.2_prot_YP_004889491.1_1386

137. 11-methyl-3-hydroxy-dodecanoyl-ACP hydro-lyase, EC 4.2.1.0
   11-methyl-3-hydroxy-dodecanoyl-ACP => H2O + 11-methyl-trans-dodec-2-enoyl-ACP  (cytosol_0)
   Genes: unknown gene

138. 11-methyl-trans-dodec-2-enoyl-ACP:NAD+ oxidoreductase (A-specific), EC 1.3.1.0
   NADH + H+ + 11-methyl-trans-dodec-2-enoyl-ACP => NAD + 11-methyl-dodecanoyl-ACP  (cytosol_0)
   Genes: NC_004567.2_prot_YP_004889498.1_1393

139. 11-methyl-dodecanoyl-ACP:malonyl-[acyl-carrier-protein] C-acyltransferase (decarboxylating), EC 2.3.1.0
   Malonyl-acyl-carrierprotein- + 11-methyl-dodecanoyl-ACP => CO2 + ACP + 13-methyl-3-oxo-tetra-decanoyl-ACP  (cytosol_0)
   Genes: (NC_004567.2_prot_YP_004889488.1_1383 or NC_004567.2_prot_YP_004888587.1_491) and NC_004567.2_prot_YP_004889492.1_1387

140. 13-methyl-3-oxo-tetra-decanoyl-ACP:NADP+ oxidoreductase, EC 1.1.1.0
   NADPH + H+ + 13-methyl-3-oxo-tetra-decanoyl-ACP <=> NADP + 13-methyl-3-hydroxy-tetra-decanoyl-ACP  (cytosol_0)
   Genes: NC_004567.2_prot_YP_004889491.1_1386 or NC_004567.2_prot_YP_004890388.1_2273

141. 13-methyl-3-hydroxy-tetra-decanoyl-ACP hydro-lyase, EC 4.2.1.0
   13-methyl-3-hydroxy-tetra-decanoyl-ACP => H2O + 13-methyl-trans-tetra-dec-2-enoyl-ACP  (cytosol_0)
   Genes: unknown gene

142. 13-methyl-trans-tetra-dec-2-enoyl-ACP:NAD+ oxidoreductase (A-specific), EC 1.3.1.0
   NADH + H+ + 13-methyl-trans-tetra-dec-2-enoyl-ACP => NAD + 13-methyl-tetra-decanoyl-ACP  (cytosol_0)
   Genes: NC_004567.2_prot_YP_004889498.1_1393

143. 13-methyl-tetra-decanoyl-ACP:malonyl-[acyl-carrier-protein] C-acyltransferase (decarboxylating), EC 2.3.1.0
   Malonyl-acyl-carrierprotein- + 13-methyl-tetra-decanoyl-ACP => CO2 + ACP + 15-methyl-3-oxo-hexa-decanoyl-ACP  (cytosol_0)
   Genes: (NC_004567.2_prot_YP_004888587.1_491 or NC_004567.2_prot_YP_004889488.1_1383) and NC_004567.2_prot_YP_004889492.1_1387

144. 15-methyl-3-oxo-hexa-decanoyl-ACP:NADP+ oxidoreductase, EC 1.1.1.0
   NADPH + H+ + 15-methyl-3-oxo-hexa-decanoyl-ACP <=> NADP + 15-methyl-3-hydroxy-hexa-decanoyl-ACP  (cytosol_0)
   Genes: NC_004567.2_prot_YP_004890388.1_2273 or NC_004567.2_prot_YP_004889491.1_1386

145. 15-methyl-3-hydroxy-hexa-decanoyl-ACP hydro-lyase, EC 4.2.1.0
   15-methyl-3-hydroxy-hexa-decanoyl-ACP => 15-methyl-trans-hexa-dec-2-enoyl-ACP + H2O  (cytosol_0)
   Genes: unknown gene

146. 15-methyl-trans-hexa-dec-2-enoyl-ACP:NAD+ oxidoreductase (A-specific), EC 1.3.1.0
   NADH + H+ + 15-methyl-trans-hexa-dec-2-enoyl-ACP => NAD + 15-methyl-hexa-decanoyl-ACP  (cytosol_0)
   Genes: NC_004567.2_prot_YP_004889498.1_1393

147. 4-methyl-3-oxo-pentanoyl-ACP:NADP+ oxidoreductase, EC 1.1.1.0
   NADPH + H+ + 4-methyl-3-oxo-pentanoyl-ACP <=> NADP + 4-methyl-3-hydroxy-pentanoyl-ACP  (cytosol_0)
   Genes: NC_004567.2_prot_YP_004889491.1_1386 or NC_004567.2_prot_YP_004890388.1_2273

148. 4-methyl-3-oxo-hexanoyl-ACP:NADP+ oxidoreductase, EC 1.1.1.0
   NADPH + H+ + 4-methyl-3-oxo-hexanoyl-ACP <=> NADP + 4-methyl-3-hydroxy-hexanoyl-ACP  (cytosol_0)
   Genes: NC_004567.2_prot_YP_004889491.1_1386 or NC_004567.2_prot_YP_004890388.1_2273

149. 4-methyl-3-hydroxy-hexanoyl-ACP hydro-lyase, EC 4.2.1.0
   4-methyl-3-hydroxy-hexanoyl-ACP => 4-methyl-trans-hex-2-enoyl-ACP + H2O  (cytosol_0)
   Genes: unknown gene

150. 4-methyl-trans-hex-2-enoyl-ACP:NAD+ oxidoreductase (A-specific), EC 1.3.1.0
   NADH + H+ + 4-methyl-trans-hex-2-enoyl-ACP => NAD + 4-methyl-hexanoyl-ACP  (cytosol_0)
   Genes: NC_004567.2_prot_YP_004889498.1_1393

151. 4-methyl-hexanoyl-ACP:malonyl-[acyl-carrier-protein] C-acyltransferase (decarboxylating), EC 2.3.1.0
   Malonyl-acyl-carrierprotein- + 4-methyl-hexanoyl-ACP => CO2 + ACP + 6-methyl-3-oxo-octanoyl-ACP  (cytosol_0)
   Genes: (NC_004567.2_prot_YP_004889488.1_1383 or NC_004567.2_prot_YP_004888587.1_491) and NC_004567.2_prot_YP_004889492.1_1387

152. 6-methyl-3-oxo-octanoyl-ACP:NADP+ oxidoreductase, EC 1.1.1.0
   NADPH + H+ + 6-methyl-3-oxo-octanoyl-ACP <=> NADP + 6-methyl-3-hydroxy-octanoyl-ACP  (cytosol_0)
   Genes: NC_004567.2_prot_YP_004889491.1_1386 or NC_004567.2_prot_YP_004890388.1_2273

153. 6-methyl-3-hydroxy-octanoyl-ACP hydro-lyase, EC 4.2.1.0
   6-methyl-3-hydroxy-octanoyl-ACP => H2O + 6-methyl-trans-oct-2-enoyl-ACP  (cytosol_0)
   Genes: unknown gene

154. 6-methyl-trans-oct-2-enoyl-ACP:NAD+ oxidoreductase (A-specific), EC 1.3.1.0
   NADH + H+ + 6-methyl-trans-oct-2-enoyl-ACP => NAD + 6-methyl-octanoyl-ACP  (cytosol_0)
   Genes: NC_004567.2_prot_YP_004889498.1_1393

155. 6-methyl-octanoyl-ACP:malonyl-[acyl-carrier-protein] C-acyltransferase (decarboxylating), EC 2.3.1.0
   Malonyl-acyl-carrierprotein- + 6-methyl-octanoyl-ACP => CO2 + ACP + 8-methyl-3-oxo-decanoyl-ACP  (cytosol_0)
   Genes: (NC_004567.2_prot_YP_004889488.1_1383 or NC_004567.2_prot_YP_004888587.1_491) and NC_004567.2_prot_YP_004889492.1_1387

156. 8-methyl-3-oxo-decanoyl-ACP:NADP+ oxidoreductase, EC 1.1.1.0
   NADPH + H+ + 8-methyl-3-oxo-decanoyl-ACP <=> NADP + 8-methyl-3-hydroxy-decanoyl-ACP  (cytosol_0)
   Genes: NC_004567.2_prot_YP_004890388.1_2273 or NC_004567.2_prot_YP_004889491.1_1386

157. 8-methyl-3-hydroxy-decanoyl-ACP hydro-lyase, EC 4.2.1.0
   8-methyl-3-hydroxy-decanoyl-ACP => H2O + 8-methyl-trans-dec-2-enoyl-ACP  (cytosol_0)
   Genes: unknown gene

158. 8-methyl-trans-dec-2-enoyl-ACP:NAD+ oxidoreductase (A-specific), EC 1.3.1.0
   NADH + H+ + 8-methyl-trans-dec-2-enoyl-ACP => NAD + 8-methyl-decanoyl-ACP  (cytosol_0)
   Genes: NC_004567.2_prot_YP_004889498.1_1393

159. 8-methyl-decanoyl-ACP:malonyl-[acyl-carrier-protein] C-acyltransferase (decarboxylating), EC 2.3.1.0
   Malonyl-acyl-carrierprotein- + 8-methyl-decanoyl-ACP => CO2 + ACP + 10-methyl-3-oxo-dodecanoyl-ACP  (cytosol_0)
   Genes: (NC_004567.2_prot_YP_004889488.1_1383 or NC_004567.2_prot_YP_004888587.1_491) and NC_004567.2_prot_YP_004889492.1_1387

160. 10-methyl-3-oxo-dodecanoyl-ACP:NADP+ oxidoreductase, EC 1.1.1.0
   NADPH + H+ + 10-methyl-3-oxo-dodecanoyl-ACP <=> NADP + 10-methyl-3-hydroxy-dodecanoyl-ACP  (cytosol_0)
   Genes: NC_004567.2_prot_YP_004890388.1_2273 or NC_004567.2_prot_YP_004889491.1_1386

161. 10-methyl-3-hydroxy-dodecanoyl-ACP hydro-lyase, EC 4.2.1.0
   10-methyl-3-hydroxy-dodecanoyl-ACP => H2O + 10-methyl-trans-dodec-2-enoyl-ACP  (cytosol_0)
   Genes: unknown gene

162. 10-methyl-trans-dodec-2-enoyl-ACP:NAD+ oxidoreductase (A-specific), EC 1.3.1.0
   NADH + H+ + 10-methyl-trans-dodec-2-enoyl-ACP => NAD + 10-methyl-dodecanoyl-ACP  (cytosol_0)
   Genes: NC_004567.2_prot_YP_004889498.1_1393

163. 10-methyl-dodecanoyl-ACP:malonyl-[acyl-carrier-protein] C-acyltransferase (decarboxylating), EC 2.3.1.0
   Malonyl-acyl-carrierprotein- + 10-methyl-dodecanoyl-ACP => CO2 + ACP + 12-methyl-3-oxo-tetra-decanoyl-ACP  (cytosol_0)
   Genes: (NC_004567.2_prot_YP_004889488.1_1383 or NC_004567.2_prot_YP_004888587.1_491) and NC_004567.2_prot_YP_004889492.1_1387

164. 12-methyl-3-oxo-tetra-decanoyl-ACP:NADP+ oxidoreductase, EC 1.1.1.0
   NADPH + H+ + 12-methyl-3-oxo-tetra-decanoyl-ACP <=> NADP + 12-methyl-3-hydroxy-tetra-decanoyl-ACP  (cytosol_0)
   Genes: NC_004567.2_prot_YP_004890388.1_2273 or NC_004567.2_prot_YP_004889491.1_1386

165. 12-methyl-3-hydroxy-tetra-decanoyl-ACP hydro-lyase, EC 4.2.1.0
   12-methyl-3-hydroxy-tetra-decanoyl-ACP => 12-methyl-trans-tetra-dec-2-enoyl-ACP + H2O  (cytosol_0)
   Genes: unknown gene

166. 12-methyl-trans-tetra-dec-2-enoyl-ACP:NAD+ oxidoreductase (A-specific), EC 1.3.1.0
   NADH + H+ + 12-methyl-trans-tetra-dec-2-enoyl-ACP => NAD + 12-methyl-tetra-decanoyl-ACP  (cytosol_0)
   Genes: NC_004567.2_prot_YP_004889498.1_1393

167. 12-methyl-tetra-decanoyl-ACP:malonyl-[acyl-carrier-protein] C-acyltransferase (decarboxylating), EC 2.3.1.0
   Malonyl-acyl-carrierprotein- + 12-methyl-tetra-decanoyl-ACP => CO2 + ACP + 14-methyl-3-oxo-hexa-decanoyl-ACP  (cytosol_0)
   Genes: NC_004567.2_prot_YP_004889492.1_1387 and (NC_004567.2_prot_YP_004888587.1_491 or NC_004567.2_prot_YP_004889488.1_1383)

168. 14-methyl-3-oxo-hexa-decanoyl-ACP:NADP+ oxidoreductase, EC 1.1.1.0
   NADPH + H+ + 14-methyl-3-oxo-hexa-decanoyl-ACP <=> NADP + 14-methyl-3-hydroxy-hexa-decanoyl-ACP  (cytosol_0)
   Genes: NC_004567.2_prot_YP_004889491.1_1386 or NC_004567.2_prot_YP_004890388.1_2273

169. 14-methyl-3-hydroxy-hexa-decanoyl-ACP hydro-lyase, EC 4.2.1.0
   14-methyl-3-hydroxy-hexa-decanoyl-ACP => H2O + 14-methyl-trans-hexa-dec-2-enoyl-ACP  (cytosol_0)
   Genes: unknown gene

170. 14-methyl-trans-hexa-dec-2-enoyl-ACP:NAD+ oxidoreductase (A-specific), EC 1.3.1.0
   NADH + H+ + 14-methyl-trans-hexa-dec-2-enoyl-ACP => NAD + 14-methyl-hexa-decanoyl-ACP  (cytosol_0)
   Genes: NC_004567.2_prot_YP_004889498.1_1393

171. DNA replication
   => DNA replication  (cytosol_0)
   Genes: NC_004567.2_prot_YP_004889629.1_1522 and NC_004567.2_prot_YP_004888095.1_2 and NC_004567.2_prot_YP_004889671.1_1563 and NC_004567.2_prot_YP_004889442.1_1336 and NC_004567.2_prot_YP_004888687.1_591 and NC_004567.2_prot_YP_004888099.1_6 and NC_004567.2_prot_YP_004889731.1_1625 and unknown gene and NC_004567.2_prot_YP_004889678.1_1570 and NC_004567.2_prot_YP_004888098.1_5 and NC_004567.2_prot_YP_004889628.1_1521 and NC_004567.2_prot_YP_004889457.1_1352 and NC_004567.2_prot_YP_004888101.1_8 and NC_004567.2_prot_YP_004889353.1_1247 and NC_004567.2_prot_YP_004889048.1_948 and NC_004567.2_prot_YP_004888693.1_597 and NC_004567.2_prot_YP_004889875.1_1763 and NC_004567.2_prot_YP_004889670.1_1562 and NC_004567.2_prot_YP_004889660.1_1552 and NC_004567.2_prot_YP_004888094.1_1 and NC_004567.2_prot_YP_004889636.1_1529 and unknown genes

172. ATP:guanidinoethyyl-methyl-phosphate phosphotransferase, EC 2.7.3.7
   ATP + Guanidinoethyl methyl phosphate <=> ADP + H+ + N'-Phosphoguanidinoethyl methyl phosphate  (cytosol_0)
   Genes: NC_004567.2_prot_YP_004888810.1_712

173. ATP:D-ribose-5-phosphate 1-phosphotransferase, EC 2.7.1.18
   ATP + H+ + ribose-5-phosphate <=> ADP + Ribose 1,5-bisphosphate  (cytosol_0)
   Genes: NC_004567.2_prot_YP_004890079.1_1967

174. Deoxylimonate A-ring-lactonohydrolase, EC 3.1.1.46
   H2O + Deoxylimonate <=> H+ + Deoxylimononic acid D-ring-lactone  (cytosol_0)
   Genes: NC_004567.2_prot_YP_004889215.1_1111

175. rxn03463, EC 2.4.99.8
   CMP-N-acetylneuraminate + GT1a <=> CMP + H+ + GQ1  (cytosol_0)
   Genes: NC_004567.2_prot_YP_004889430.1_1324

176. Acylneuraminyl hydrolase, EC 3.2.1.18
   Neu5Ac + GT1b <=> H2O + GQ1  (cytosol_0)
   Genes: NC_004567.2_prot_YP_004891099.1_2961

177. Lactose galactohydrolase, EC 3.2.1.108, 3.2.1.23
   H2O + LACT <=> D-Glucose + Galactose  (cytosol_0)
   Genes: NC_004567.2_prot_YP_004890965.1_2828 or NC_004567.2_prot_YP_004890952.1_2815 or NC_004567.2_prot_YP_004890966.1_2829 or NC_004567.2_prot_YP_004890952.1_2815

178. Maltodextrin glucosidase (maltopentaose)
   H2O + Maltopentaose <=> D-Glucose + Maltotetraose  (cytosol_0)
   Genes: NC_004567.2_prot_YP_004888231.1_138 or NC_004567.2_prot_YP_004891098.1_2960 or NC_004567.2_prot_YP_004888245.1_152 or NC_004567.2_prot_YP_004888248.1_155

179. Maltodextrin glucosidase (maltohexaose)
   H2O + Maltohexaose <=> D-Glucose + Maltopentaose  (cytosol_0)
   Genes: NC_004567.2_prot_YP_004888231.1_138 or NC_004567.2_prot_YP_004888248.1_155 or NC_004567.2_prot_YP_004888245.1_152 or NC_004567.2_prot_YP_004891098.1_2960

180. Maltodextrin glucosidase (maltotetraose)
   H2O + Maltotetraose <=> D-Glucose + Amylotriose  (cytosol_0)
   Genes: NC_004567.2_prot_YP_004891098.1_2960 or NC_004567.2_prot_YP_004888245.1_152 or NC_004567.2_prot_YP_004888248.1_155 or NC_004567.2_prot_YP_004888231.1_138

181. D glucose aldose ketose isomerase, EC 5.3.1.5
   D-Glucose <=> D-Fructose  (cytosol_0)
   Genes: NC_004567.2_prot_YP_004890184.1_2071

182. ATP:D-fructose 6-phosphotransferase, EC 2.7.1.1, 2.7.1.4
   ATP + D-Fructose <=> ADP + H+ + D-fructose-6-phosphate  (cytosol_0)
   Genes: NC_004567.2_prot_YP_004888241.1_148 or NC_004567.2_prot_YP_004891106.1_2968

183. ITP:D-fructose-6-phosphate 1-phosphotransferase, EC 2.7.1.11
   ITP + D-fructose-6-phosphate <=> H+ + IDP + D-fructose-1,6-bisphosphate  (cytosol_0)
   Genes: NC_004567.2_prot_YP_004889203.1_1099 or NC_004567.2_prot_YP_004888946.1_848

184. UTP:D-fructose-6-phosphate 1-phosphotransferase, EC 2.7.1.11
   UTP + D-fructose-6-phosphate <=> UDP + H+ + D-fructose-1,6-bisphosphate  (cytosol_0)
   Genes: NC_004567.2_prot_YP_004889203.1_1099 or NC_004567.2_prot_YP_004888946.1_848

185. ADP:D-fructose-6-phosphate 1-phosphotransferase, EC 2.7.1.146
   ADP + D-fructose-6-phosphate <=> AMP + 2 H+ + D-fructose-1,6-bisphosphate  (cytosol_0)
   Genes: NC_004567.2_prot_YP_004889975.1_1863 or NC_004567.2_prot_YP_004888509.1_413 or NC_004567.2_prot_YP_004891128.1_2990

186. CTP:D-fructose-6-phosphate 1-phosphotransferase, EC 2.7.1.11
   CTP + D-fructose-6-phosphate <=> H+ + CDP + D-fructose-1,6-bisphosphate  (cytosol_0)
   Genes: NC_004567.2_prot_YP_004889203.1_1099 or NC_004567.2_prot_YP_004888946.1_848

187. D-Mannitol-1-phosphate:NAD+ 5-oxidoreductase, EC 1.1.1.17
   NAD + D-mannitol-1-phosphate <=> NADH + H+ + D-fructose-6-phosphate  (cytosol_0)
   Genes: NC_004567.2_prot_YP_004888280.1_187 or NC_004567.2_prot_YP_004888280.1_187

188. D mannose 6 phosphate aldose ketose isomerase, EC 5.3.1.8
   D-mannose-6-phosphate <=> D-fructose-6-phosphate  (cytosol_0)
   Genes: NC_004567.2_prot_YP_004890082.1_1970

189. D glucose 6 phosphate aldose ketose isomerase, EC 5.3.1.9
   D-glucose-6-phosphate <=> D-fructose-6-phosphate  (cytosol_0)
   Genes: NC_004567.2_prot_YP_004890184.1_2071

190. Maltodextrin glucosidase (maltoheptaose)
   H2O + Maltoheptaose <=> D-Glucose + Maltohexaose  (cytosol_0)
   Genes: NC_004567.2_prot_YP_004888231.1_138 or NC_004567.2_prot_YP_004891098.1_2960 or NC_004567.2_prot_YP_004888245.1_152 or NC_004567.2_prot_YP_004888248.1_155

191. beta-glucosidase (methyl-alpha-D-glucoside), EC 3.2.1.21
   H2O + alpha-Methyl-D-glucoside <=> D-Glucose + Methanol  (cytosol_0)
   Genes: NC_004567.2_prot_YP_004891099.1_2961

192. beta-glucosidase, EC 3.2.1.21
   H2O + beta-Methylglucoside <=> D-Glucose + Methanol  (cytosol_0)
   Genes: NC_004567.2_prot_YP_004891099.1_2961

193. Gal beta1 3GalNAc beta1 4Gal beta1 4Glc beta1 1Cer galactohydrolase, EC 3.2.1.23
   H2O + GA1 <=> Galactose + GA2  (cytosol_0)
   Genes: NC_004567.2_prot_YP_004890952.1_2815

194. rxn06752, EC 3.2.1.18
   H2O + GM2 <=> Neu5Ac + GA2  (cytosol_0)
   Genes: NC_004567.2_prot_YP_004891099.1_2961

195. rxn06394, EC 3.2.1.18
   Neu5Ac + LacCer <=> H2O + GM3  (cytosol_0)
   Genes: NC_004567.2_prot_YP_004891099.1_2961

196. rxn03467, EC 3.2.1.18
   H2O + GT1b <=> Neu5Ac + GD1b  (cytosol_0)
   Genes: NC_004567.2_prot_YP_004891099.1_2961

197. rxn06760, EC 3.2.1.18
   Neu5Ac + GM1 <=> H2O + GD1a  (cytosol_0)
   Genes: NC_004567.2_prot_YP_004891099.1_2961

198. rxn03185, EC 2.4.99.8
   CMP-N-acetylneuraminate + GD1a <=> CMP + H+ + GT1b  (cytosol_0)
   Genes: NC_004567.2_prot_YP_004889430.1_1324

199. rxn06759, EC 2.4.99.8
   CMP-N-acetylneuraminate + GM1 <=> CMP + H+ + GD1b  (cytosol_0)
   Genes: NC_004567.2_prot_YP_004889430.1_1324

200. ATP:nucleoside-phosphate phosphotransferase, EC 2.7.4.4
   ATP + Nucleoside phosphate <=> ADP + NDP  (cytosol_0)
   Genes: NC_004567.2_prot_YP_004889439.1_1333

201. L-Serine hydro-lyase (adding homocysteine), EC 4.2.1.22
   L-Serine + Homocysteine <=> H2O + Cystathionine  (cytosol_0)
   Genes: NC_004567.2_prot_YP_004888299.1_206 or NC_004567.2_prot_YP_004888299.1_206

202. diacylglycerol kinase (n-C14:1), EC 2.7.1.107
   ATP + 1,2-Diacyl-sn-glycerol ditetradec-7-enoyl <=> ADP + 1,2-ditetradec-7-enoyl-sn-glycerol 3-phosphate  (cytosol_0)
   Genes: NC_004567.2_prot_YP_004889736.1_1630

203. CDP-diacylglycerol synthetase (n-C14:1), EC 2.7.7.41
   CTP + 1,2-ditetradec-7-enoyl-sn-glycerol 3-phosphate <=> PPi + H+ + CDP-1,2-ditetradec-7-enoylglycerol  (cytosol_0)
   Genes: NC_004567.2_prot_YP_004889808.1_1697

204. rxn02687, EC 1.1.1.379, 1.2.1.-
   NAD + (R)-Mandelate <=> NADH + H+ + Benzoylformate  (cytosol_0)
   Genes: NC_004567.2_prot_YP_004890238.1_2124 or NC_004567.2_prot_YP_004889214.1_1110

205. ATP sedoheptulose 1 phosphotransferase, EC 2.7.1.3
   ATP + Volemulose <=> ADP + Sedoheptulose 1-phosphate  (cytosol_0)
   Genes: NC_004567.2_prot_YP_004888867.1_769

206. reduced riboflavin NAD plus oxidoreductase, EC 1.5.1.30, 1.5.1.41
   NADH + 2 H+ + Riboflavin <=> NAD + Reduced riboflavin  (cytosol_0)
   Genes: NC_004567.2_prot_YP_004889427.1_1321

207. 2-Acetolactate carboxy-lyase, EC 4.1.1.5
   H+ + ALCTT => CO2 + ACTN  (cytosol_0)
   Genes: NC_004567.2_prot_YP_004889790.1_1679

208. NAD kinase (dTTP), EC 2.7.1.23
   NAD + TTP <=> NADP + H+ + dTDP  (cytosol_0)
   Genes: NC_004567.2_prot_YP_004889949.1_1837

209. methionyl aminopeptidase
   H2O + gly-pro-L => Glycine + L-Proline  (cytosol_0)
   Genes: NC_004567.2_prot_YP_004888300.1_207 or NC_004567.2_prot_YP_004889423.1_1317

210. lactate oxidation, EC 1.1.2.3
   L-Lactate + Ubiquinone-8 => Pyruvate + Ubiquinol-8  (cytosol_0)
   Genes: NC_004567.2_prot_YP_004889141.1_1037 or NC_004567.2_prot_YP_004889892.1_1780 or NC_004567.2_prot_YP_004890054.1_1941 or NC_004567.2_prot_YP_004889016.1_918 or NC_004567.2_prot_YP_004888383.1_290 or NC_004567.2_prot_YP_004888540.1_444

211. 2-Acetolactate pyruvate-lyase (carboxylating), EC 2.2.1.6
   TPP + ALCTT <=> Pyruvate + 2-Hydroxyethyl-ThPP  (cytosol_0)
   Genes: NC_004567.2_prot_YP_004888943.1_845

212. isopentadecanoyl-Diacylglycerol kinase, EC 2.7.1.107
   ATP + 1,2-Diisopentadecanoyl-sn-glycerol <=> ADP + 1,2-diisopentadecanoyl-sn-glycerol 3-phosphate  (cytosol_0)
   Genes: NC_004567.2_prot_YP_004889736.1_1630

213. isopentadecanoyl-phosphatidate cytidylyltransferase, EC 2.7.7.41
   CTP + 1,2-diisopentadecanoyl-sn-glycerol 3-phosphate <=> PPi + H+ + CDP-1,2-diisopentadecanoylglycerol  (cytosol_0)
   Genes: NC_004567.2_prot_YP_004889808.1_1697

214. Biuret amidohydrolase, EC 3.5.1.84
   H2O + H+ + Biuret <=> CO2 + NH3 + Urea  (cytosol_0)
   Genes: NC_004567.2_prot_YP_004890523.1_2407 or NC_004567.2_prot_YP_004889897.1_1785

215. D ribose aldose ketose isomerase, EC 5.3.1.20
   D-Ribose <=> D-Ribulose  (cytosol_0)
   Genes: NC_004567.2_prot_YP_004889475.1_1370

216. NCAIR synthetase and NCAIR mutase
   ATP + H2CO3 + AIR => ADP + Phosphate + H+ + 5'-Phosphoribosyl-4-carboxy-5-aminoimidazole  (cytosol_0)
   Genes: unknown gene and NC_004567.2_prot_YP_004889047.1_947

217. diacylglycerol kinase (n-C18:1), EC 2.7.1.107
   ATP + 1,2-Diacyl-sn-glycerol dioctadec-11-enoyl <=> ADP + 1,2-dioctadec-11-enoyl-sn-glycerol 3-phosphate  (cytosol_0)
   Genes: NC_004567.2_prot_YP_004889736.1_1630

218. CDP-diacylglycerol synthetase (n-C18:1), EC 2.7.7.41
   CTP + 1,2-dioctadec-11-enoyl-sn-glycerol 3-phosphate <=> PPi + H+ + CDP-1,2-dioctadec-11-enoylglycerol  (cytosol_0)
   Genes: NC_004567.2_prot_YP_004889808.1_1697

219. diacylglycerol kinase (n-C16:0), EC 2.7.1.107
   ATP + 1,2-Diacyl-sn-glycerol dihexadecanoyl <=> ADP + 1,2-dihexadecanoyl-sn-glycerol 3-phosphate  (cytosol_0)
   Genes: NC_004567.2_prot_YP_004889736.1_1630

220. CDP-diacylglycerol synthetase (n-C16:0), EC 2.7.7.41
   CTP + 1,2-dihexadecanoyl-sn-glycerol 3-phosphate <=> PPi + H+ + CDP-1,2-dihexadecanoylglycerol  (cytosol_0)
   Genes: NC_004567.2_prot_YP_004889808.1_1697

221. 14-methyl-trans-pentadec-2-enoyl-ACP:NAD+ oxidoreductase (A-specific), EC 1.3.1.0
   NADH + H+ + 14-methyl-trans-pentadec-2-enoyl-ACP => NAD + 14-methyl-pentadecanoyl-ACP  (cytosol_0)
   Genes: NC_004567.2_prot_YP_004889498.1_1393

222. Undecaprenyl-diphospho-N-acetylmuramoyl-(N-acetylglucosamine)-, EC 6.3.1.2
   ATP + NH3 + Undecaprenyl-diphospho-N-acetylmuramoyl-(N-acetylglucosamine)-L-alanyl-D-glutamyl-L-lysyl-D-alanyl-D-alanine => ADP + Phosphate + H+ + Undecaprenyl-diphospho-N-acetylmuramoyl-(N-acetylglucosamine)-L-alanyl-D-glutaminyl-L-lysyl-D-alanyl-D-alanine  (cytosol_0)
   Genes: NC_004567.2_prot_YP_004889412.1_1306

223. 10-methyl-trans-undec-2-enoyl-ACP:NAD+ oxidoreductase (A-specific), EC 1.3.1.0
   NADH + H+ + 10-methyl-trans-undec-2-enoyl-ACP => NAD + 10-methyl-undecanoyl-ACP  (cytosol_0)
   Genes: NC_004567.2_prot_YP_004889498.1_1393

224. 10-methyl-undecanoyl-ACP:malonyl-[acyl-carrier-protein] C-acyltransferase (decarboxylating), EC 2.3.1.0
   Malonyl-acyl-carrierprotein- + 10-methyl-undecanoyl-ACP => CO2 + ACP + 12-methyl-3-oxo-tridecanoyl-ACP  (cytosol_0)
   Genes: NC_004567.2_prot_YP_004889492.1_1387 and (NC_004567.2_prot_YP_004889488.1_1383 or NC_004567.2_prot_YP_004888587.1_491)

225. 12-methyl-3-oxo-tridecanoyl-ACP:NADP+ oxidoreductase, EC 1.1.1.0
   NADPH + H+ + 12-methyl-3-oxo-tridecanoyl-ACP <=> NADP + 12-methyl-3-hydroxy-tridecanoyl-ACP  (cytosol_0)
   Genes: NC_004567.2_prot_YP_004890388.1_2273 or NC_004567.2_prot_YP_004889491.1_1386

226. 6-methyl-trans-hept-2-enoyl-ACP:NAD+ oxidoreductase (A-specific), EC 1.3.1.0
   NADH + H+ + 6-methyl-trans-hept-2-enoyl-ACP => NAD + 6-methyl-heptanoyl-ACP  (cytosol_0)
   Genes: NC_004567.2_prot_YP_004889498.1_1393

227. 6-methyl-heptanoyl-ACP:malonyl-[acyl-carrier-protein] C-acyltransferase (decarboxylating), EC 2.3.1.0
   Malonyl-acyl-carrierprotein- + 6-methyl-heptanoyl-ACP => CO2 + ACP + 8-methyl-3-oxo-nonanoyl-ACP  (cytosol_0)
   Genes: NC_004567.2_prot_YP_004889492.1_1387 and (NC_004567.2_prot_YP_004888587.1_491 or NC_004567.2_prot_YP_004889488.1_1383)

228. 8-methyl-3-oxo-nonanoyl-ACP:NADP+ oxidoreductase, EC 1.1.1.0
   NADPH + H+ + 8-methyl-3-oxo-nonanoyl-ACP <=> NADP + 8-methyl-3-hydroxy-nonanoyl-ACP  (cytosol_0)
   Genes: NC_004567.2_prot_YP_004890388.1_2273 or NC_004567.2_prot_YP_004889491.1_1386

229. guanylate kinase (GMP:dATP)
   H+ + dATP + GMP <=> GDP + dADP  (cytosol_0)
   Genes: NC_004567.2_prot_YP_004889439.1_1333

230. rxn03282, EC 1.1.1.1
   NAD + 5beta-Cholestane-3alpha,7alpha,26-triol <=> NADH + H+ + 3alpha,7alpha-Dihydroxy-5beta-cholestan-26-al  (cytosol_0)
   Genes: NC_004567.2_prot_YP_004890618.1_2496 or NC_004567.2_prot_YP_004888365.1_272 or NC_004567.2_prot_YP_004889483.1_1378 or NC_004567.2_prot_YP_004891130.1_2992 or NC_004567.2_prot_YP_004890476.1_2362

231. Isomaltose 6-alpha-D-glucanohydrolase, EC 3.2.1.10
   H2O + Brachiose => 2 D-Glucose  (cytosol_0)
   Genes: NC_004567.2_prot_YP_004888248.1_155 or NC_004567.2_prot_YP_004888245.1_152 or NC_004567.2_prot_YP_004891098.1_2960 or NC_004567.2_prot_YP_004888231.1_138

232. RNA transcription
   => RNA transcription  (cytosol_0)
   Genes: unknown gene and NC_004567.2_prot_YP_004888123.1_30 and NC_004567.2_prot_YP_004889730.1_1624 and NC_004567.2_prot_YP_004889803.1_1692 and NC_004567.2_prot_YP_004888952.1_854 and NC_004567.2_prot_YP_004889456.1_1351 and NC_004567.2_prot_YP_004891150.1_3012 and NC_004567.2_prot_YP_004888951.1_853 and NC_004567.2_prot_YP_004888122.1_29 and unknown gene and NC_004567.2_prot_YP_004888984.1_886 and unknown genes

233. farnesyl diphosphate farnesyl diphosphate farnesyltransferase 4 4 diapophytoene forming, EC 2.5.1.96
   2 PPi + 2 H+ + Dehydrosqualene => 2 Farnesyldiphosphate  (cytosol_0)
   Genes: NC_004567.2_prot_YP_004890789.1_2659

234. Lysophospholipase L1 (2-acylglycerophosphotidate, n-C14:1) (periplasm), EC 3.1.1.5
   H2O + 1-tetradec-7-enoyl-sn-glycerol 3-phosphate => 2 H+ + Glycerol-3-phosphate + tetradecenoate  (cytosol_0)
   Genes: NC_004567.2_prot_YP_004889215.1_1111 or NC_004567.2_prot_YP_004890534.1_2418

235. N-Methylhexanamide amidohydrolase, EC 3.5.1.39
   H2O + N-Methylhexanamide <=> Methanamine + Hexanoate  (cytosol_0)
   Genes: NC_004567.2_prot_YP_004890016.1_1903

236. alpha-D-Hexose 1-phosphate 1,6-phosphomutase, EC 5.4.2.2
   alpha-D-Hexose 1-phosphate <=> alpha-D-Hexose 6-phosphate  (cytosol_0)
   Genes: NC_004567.2_prot_YP_004888145.1_52 or NC_004567.2_prot_YP_004888117.1_24

237. aldehyde dehydrogenase (aminoacetaldehyde, NAD)
   H2O + NAD + Aminoacetaldehyde => NADH + Glycine + 2 H+  (cytosol_0)
   Genes: NC_004567.2_prot_YP_004888130.1_37

238. Acetyl-CoA:maltose O-acetyltransferase, EC 2.3.1.79
   Acetyl-CoA + Maltose => CoA + Acetyl-maltose  (cytosol_0)
   Genes: NC_004567.2_prot_YP_004891030.1_2893

239. aminopeptidase, EC 3.4.13.18
   H2O + Ala-Leu => L-Alanine + L-Leucine  (cytosol_0)
   Genes: NC_004567.2_prot_YP_004888300.1_207 or NC_004567.2_prot_YP_004889423.1_1317

240. isotetradecanoyl-lipoteichoic acid synthesis (n=24), linked, unsubstituted, EC 2.7.8.12
   24 CDPglycerol + Diglucosyl-1,2 diisotetradecanoylglycerol <=> 24 CMP + 24 H+ + Isotetradecanoyllipoteichoic acid (n=24), linked, unsubstituted  (cytosol_0)
   Genes: NC_004567.2_prot_YP_004888310.1_217

241. isotetradecanoyl-lipoteichoic acid synthesis (n=24), unlinked, D-alanine substituted
   24 ATP + 24 D-Alanine + Isotetradecanoyllipoteichoic acid (n=24), linked, unsubstituted => 24 PPi + 24 AMP + 48 H+ + Isotetradecanoyllipoteichoic acid (n=24), linked, D-alanine substituted  (cytosol_0)
   Genes: NC_004567.2_prot_YP_004889778.1_1669

242. isotetradecanoyl-lipoteichoic acid synthesis (n=24), linked, glucose substituted, EC 2.4.1.52
   24 UDP-glucose + Isotetradecanoyllipoteichoic acid (n=24), linked, unsubstituted <=> 24 UDP + Isotetradecanoyllipoteichoic acid (n=24), linked, glucose substituted  (cytosol_0)
   Genes: NC_004567.2_prot_YP_004890450.1_2336 or NC_004567.2_prot_YP_004890449.1_2335 or NC_004567.2_prot_YP_004889188.1_1084 or NC_004567.2_prot_YP_004890182.1_2069 or NC_004567.2_prot_YP_004889181.1_1077 or NC_004567.2_prot_YP_004889187.1_1083 or NC_004567.2_prot_YP_004889186.1_1082

243. 3',5'-Cyclic-nucleotide 5'-nucleotidohydrolase, EC 3.1.4.17
   H2O + 3',5'-Cyclic nucleotide <=> Nucleoside 5'-phosphate  (cytosol_0)
   Genes: NC_004567.2_prot_YP_004890781.1_2651

244. Secondary_alcohol:NAD+ oxidoreductase, EC 1.1.1.1
   NAD + Secondary alcohol <=> NADH + H+ + Ketone  (cytosol_0)
   Genes: NC_004567.2_prot_YP_004888365.1_272 or NC_004567.2_prot_YP_004891130.1_2992 or NC_004567.2_prot_YP_004890476.1_2362 or NC_004567.2_prot_YP_004889483.1_1378 or NC_004567.2_prot_YP_004890618.1_2496

245. Protein biosynthesis
   => Protein biosynthesis  (cytosol_0)
   Genes: NC_004567.2_prot_YP_004888983.1_885 and NC_004567.2_prot_YP_004889051.1_951 and NC_004567.2_prot_YP_004889999.1_1886 and NC_004567.2_prot_YP_004889461.1_1356 and NC_004567.2_prot_YP_004889748.1_1642 and NC_004567.2_prot_YP_004888998.1_900 and NC_004567.2_prot_YP_004889052.1_952 and NC_004567.2_prot_YP_004889450.1_1345 and NC_004567.2_prot_YP_004888975.1_877 and NC_004567.2_prot_YP_004889357.1_1251 and NC_004567.2_prot_YP_004888604.1_508 and NC_004567.2_prot_YP_004889356.1_1250 and NC_004567.2_prot_YP_004889747.1_1641 and NC_004567.2_prot_YP_004889354.1_1248 and NC_004567.2_prot_YP_004888973.1_875 and NC_004567.2_prot_YP_004888964.1_866 and NC_004567.2_prot_YP_004889443.1_1337 and (NC_004567.2_prot_YP_004889401.1_1295 or NC_004567.2_prot_YP_004888609.1_513) and NC_004567.2_prot_YP_004888966.1_868 and NC_004567.2_prot_YP_004888982.1_884 and NC_004567.2_prot_YP_004888552.1_456 and NC_004567.2_prot_YP_004888615.1_519 and NC_004567.2_prot_YP_004888967.1_869 and NC_004567.2_prot_YP_004889873.1_1761 and NC_004567.2_prot_YP_004888547.1_451 and NC_004567.2_prot_YP_004888100.1_7 and (NC_004567.2_prot_YP_004888510.1_414 or NC_004567.2_prot_YP_004888947.1_849) and NC_004567.2_prot_YP_004888471.1_375 and NC_004567.2_prot_YP_004888603.1_507 and NC_004567.2_prot_YP_004889392.1_1286 and NC_004567.2_prot_YP_004888968.1_870 and NC_004567.2_prot_YP_004888959.1_861 and NC_004567.2_prot_YP_004888972.1_874 and NC_004567.2_prot_YP_004890424.1_2310 and NC_004567.2_prot_YP_004888974.1_876 and NC_004567.2_prot_YP_004888963.1_865 and NC_004567.2_prot_YP_004889465.1_1360 and NC_004567.2_prot_YP_004889921.1_1809 and NC_004567.2_prot_YP_004890039.1_1926 and NC_004567.2_prot_YP_004888977.1_879 and NC_004567.2_prot_YP_004890032.1_1919 and NC_004567.2_prot_YP_004888976.1_878 and NC_004567.2_prot_YP_004888518.1_422 and NC_004567.2_prot_YP_004891151.1_3013 and NC_004567.2_prot_YP_004889248.1_1144 and NC_004567.2_prot_YP_004888981.1_883 and NC_004567.2_prot_YP_004888970.1_872 and NC_004567.2_prot_YP_004888454.1_358 and unknown gene and NC_004567.2_prot_YP_004889874.1_1762 and NC_004567.2_prot_YP_004889391.1_1285 and NC_004567.2_prot_YP_004889732.1_1626 and NC_004567.2_prot_YP_004889053.1_953 and NC_004567.2_prot_YP_004888102.1_9 and NC_004567.2_prot_YP_004888958.1_860 and NC_004567.2_prot_YP_004888961.1_863 and NC_004567.2_prot_YP_004888985.1_887 and NC_004567.2_prot_YP_004888957.1_859 and NC_004567.2_prot_YP_004888955.1_857 and NC_004567.2_prot_YP_004888997.1_899 and NC_004567.2_prot_YP_004888962.1_864 and NC_004567.2_prot_YP_004889813.1_1702 and NC_004567.2_prot_YP_004889192.1_1088 and NC_004567.2_prot_YP_004889733.1_1627 and NC_004567.2_prot_YP_004889740.1_1634 and NC_004567.2_prot_YP_004888965.1_867 and NC_004567.2_prot_YP_004888614.1_518 and NC_004567.2_prot_YP_004889422.1_1316 and NC_004567.2_prot_YP_004888960.1_862 and NC_004567.2_prot_YP_004889420.1_1314 and NC_004567.2_prot_YP_004888969.1_871 and unknown gene and (NC_004567.2_prot_YP_004889943.1_1831 or NC_004567.2_prot_YP_004888971.1_873) and NC_004567.2_prot_YP_004888954.1_856 and NC_004567.2_prot_YP_004888104.1_11 and NC_004567.2_prot_YP_004889374.1_1268 and (NC_004567.2_prot_YP_004889548.1_1443 or NC_004567.2_prot_YP_004888904.1_806)